Mada85 (Talon-Jost/SynCom): flavin biosynthesis I (bacteria and plants)
Organism: an organism or community that the file does not name
7 reactions and 4 genes.

1. GTP 7,8-8,9-dihydrolase (diphosphate-forming), EC 3.5.4.25
   3 H2O + GTP → PPi + 3 H+ + Formate + 2,5-Diamino-6-(5'-phosphoribosylamino)-4-pyrimidineone  (cytosol)
   Genes: gnl_DSMZ_unitig_0_quiver_consensus_2488741_2487566
   KEGG R00425; MetaNetX MNXR100455

2. 2,5-Diamino-6-hydroxy-4-(5-phosphoribosylamino)-pyrimidine 2-aminohydrolase, EC 3.5.4.26
   H2O + H+ + 2,5-Diamino-6-(5'-phosphoribosylamino)-4-pyrimidineone → NH3 + 5-Amino-6--5-phosphoribosylaminouracil  (cytosol)
   Genes: gnl_DSMZ_unitig_0_quiver_consensus_2490449_2489400
   KEGG R03459; MetaNetX MNXR97435

3. 5-amino-6-(5-phosphoribitylamino)uracil:NADP+ 1'-oxidoreductase, EC 1.1.1.193
   NADP + 5-Amino-6--5-phosphoribitylaminouracil ⇌ H+ + NADPH + 5-Amino-6--5-phosphoribosylaminouracil  (cytosol)
   Genes: gnl_DSMZ_unitig_0_quiver_consensus_2490449_2489400
   KEGG R03458; MetaNetX MNXR95898

4. ATP:riboflavin 5'-phosphotransferase, EC 2.7.1.26
   ATP + Riboflavin → H+ + ADP + FMN  (cytosol)
   Genes: gnl_DSMZ_unitig_0_quiver_consensus_1099289_1100227
   KEGG R00549; MetaNetX MNXR103429

5. ATP:FMN adenylyltransferase, EC 2.7.7.2
   ATP + FMN ⇌ PPi + FAD  (cytosol)
   Genes: gnl_DSMZ_unitig_0_quiver_consensus_1099298_1100236
   KEGG R00161; MetaNetX MNXR95501

6. D-ribulose 5-phosphate formate-lyase (L-3,4-dihydroxybutan-2-one 4-phosphate-forming), EC 4.1.99.12
   D-Ribulose5-phosphate → H+ + Formate + 3-4-dihydroxy-2-butanone4-phosphate  (cytosol)
   Genes: gnl_DSMZ_unitig_0_quiver_consensus_2488741_2487566
   KEGG R07281; MetaNetX MNXR97178

7. 2,5-diamino-6-ribitylamino-4(3H)-pyrimidinone 5'-phosphate deaminase, EC 3.5.4.26
   H2O + H+ + 2,5-diamino-6-ribitylamino-4(3H)-pyrimidinone 5'-phosphate → NH3 + 5-Amino-6--5-phosphoribitylaminouracil  (cytosol)
   Genes: gnl_DSMZ_unitig_0_quiver_consensus_2490449_2489400
   KEGG R09377; MetaNetX MNXR112805

Genes: gnl_DSMZ_unitig_0_quiver_consensus_1099298_1100236, gnl_DSMZ_unitig_0_quiver_consensus_2488741_2487566, gnl_DSMZ_unitig_0_quiver_consensus_1099289_1100227, gnl_DSMZ_unitig_0_quiver_consensus_2490449_2489400